Glutathione metabolism in Streptococcus australis ERR2221360
Subsystem of AGORA2 Streptococcus australis ERR2221360, a genome-scale metabolic model of Streptococcus australis ERR2221360, version 2.01. It holds 4 reactions and 4 genes.

1. Alanyl Aminopeptidase (Cys-Gly), EC 3.4.11.1, 3.4.11.2, 3.4.11.23, 3.4.13.-, 3.4.13.18
   L-cysteinylglycine + H2O -> L-cysteine + Glycine  (cytosol)
   Genes: ERR2221360.contigs.RAST.CDS.1106 or ERR2221360.contigs.RAST.CDS.1183

2. Gamma-Glutamylcysteine Synthetase, EC 6.3.2.2
   ATP + L-cysteine + L-glutamate -> ADP + gamma-L-Glutamyl-L-cysteine + H+ + phosphate  (cytosol)
   Genes: ERR2221360.contigs.RAST.CDS.986

3. Glutathione Synthetase, EC 6.3.2.3
   ATP + gamma-L-Glutamyl-L-cysteine + Glycine -> ADP + Reduced glutathione + H+ + phosphate  (cytosol)
   Genes: ERR2221360.contigs.RAST.CDS.986

4. glutathione disulfide reductase, EC 1.8.1.7
   2 Reduced glutathione + NADP+ <-> Oxidized glutathione + H+ + NADPH  (cytosol)
   Genes: ERR2221360.contigs.RAST.CDS.821

Genes: ERR2221360.contigs.RAST.CDS.1106, ERR2221360.contigs.RAST.CDS.1183, ERR2221360.contigs.RAST.CDS.986, ERR2221360.contigs.RAST.CDS.821